al1.chip4-batch8.240401_constrained (YahyaFarooqi/AntiGEM): Tyrosine, Tryptophan, and Phenylalanine Metabolism
Organism: Bacillus subtilis subsp. subtilis str. 168
12 reactions and 13 genes.
The model file names no subsystems; reactions are grouped by the subsystem or pathway that their identifiers have in BiGG, VMH, KEGG or MetaCyc, so a group may be only a fragment of its pathway.

reaction | equation | compartment | EC | gene rule | PMID
DDPA: 3-deoxy-D-arabino-heptulosonate 7-phosphate synthetase | D-Erythrose 4-phosphate + H2O + Phosphoenolpyruvate -> 2-Dehydro-3-deoxy-D-arabino-heptonate 7-phosphate + Phosphate | cytosol | 2.5.1.54 | aroX | -
DHQS: 3-dehydroquinate synthase | 2-Dehydro-3-deoxy-D-arabino-heptonate 7-phosphate -> 3-Dehydroquinate + Phosphate | cytosol | 4.2.3.4 | aroB | -
DHQTi: 3-dehydroquinate dehydratase, irreversible | 3-Dehydroquinate -> 3-Dehydroshikimate + H2O | cytosol | 4.2.1.10 | aroC | -
SHK3Dr: Shikimate dehydrogenase | 3-Dehydroshikimate + H+ + NADPH -> NADP+ + Shikimate | cytosol | 1.1.1.25, 1.1.1.282 | aroE | -
SHKK: Shikimate kinase | ATP + Shikimate -> ADP + H+ + Shikimate 5-phosphate | cytosol | 2.7.1.71 | aroK | -
PSCVT: 3-phosphoshikimate 1-carboxyvinyltransferase | Phosphoenolpyruvate + Shikimate 5-phosphate -> 5-O-(1-Carboxyvinyl)-3-phosphoshikimate + Phosphate | cytosol | 2.5.1.19 | aroA | -
CHORS: Chorismate synthase | 5-O-(1-Carboxyvinyl)-3-phosphoshikimate -> Chorismate + Phosphate | cytosol | 4.2.3.5 | aroF | -
CHORM: Chorismate mutase | Chorismate -> Prephenate | cytosol | 5.4.99.5 | aroH or thrR or aroX | -
PPND: Prephenate dehydrogenase | NAD+ + Prephenate -> 3-(4-Hydroxyphenyl)pyruvate + CO2 + NADH | cytosol | 1.3.1.12 | tyrA | -
TYRTA: Tyrosine transaminase | 3-(4-Hydroxyphenyl)pyruvate + L-Glutamate -> 2-Oxoglutarate + L-Tyrosine | cytosol | 2.6.1.57, 2.6.1.5, 2.6.1.9, 2.6.1.1 | hisC or hisH | -
PPNDH: Prephenate dehydratase | H+ + Prephenate -> CO2 + H2O + Phenylpyruvate | cytosol | 4.2.1.91, 4.2.1.51 | pheA | -
PHETA1: Phenylalanine transaminase | L-Glutamate + Phenylpyruvate -> 2-Oxoglutarate + L-Phenylalanine | cytosol | 2.6.1.57, 2.6.1.5, 2.6.1.9, 2.6.1.1 | hisC or hisH | -

Genes: aroX, aroH, thrR, aroF, aroC, aroB, hisC, hisH, tyrA, pheA, aroE, aroK, aroA